Cardiolipin Biosynthesis CL(14:0/16:1(9Z)/22:5(7Z,10Z,13Z,16Z,19Z)/18:1(9Z)) (SMP0200279)

Organism: Homo sapiens
Category: Metabolite Pathway / Metabolic

Description
Cardiolipin (CL) is an important component of the inner mitochondrial membrane where it constitutes about 20% of the total lipid composition. It is essential for the optimal function of numerous enzymes that are involved in mitochondrial energy metabolism (Wikipedia). Cardiolipin biosynthesis occurs mainly in the mitochondria, but there also exists an alternative synthesis route for CDP-diacylglycerol that takes place in the endoplasmic reticulum. This second route may supplement this pathway. All membrane-localized enzymes are coloured dark green in the image. First, dihydroxyacetone phosphate (or glycerone phosphate) from glycolysis is used by the cytosolic enzyme glycerol-3-phosphate dehydrogenase [NAD(+)] to synthesize sn-glycerol 3-phosphate. Second, the mitochondrial outer membrane enzyme glycerol-3-phosphate acyltransferase esterifies an acyl-group to the sn-1 position of sn-glycerol 3-phosphate to form 1-acyl-sn-glycerol 3-phosphate (lysophosphatidic acid or LPA). Third, the enzyme 1-acyl-sn-glycerol-3-phosphate acyltransferase converts LPA into phosphatidic acid (PA or 1,2-diacyl-sn-glycerol 3-phosphate) by esterifying an acyl-group to the sn-2 position of the glycerol backbone. PA is then transferred to the inner mitochondrial membrane to continue cardiolipin synthesis. Fourth, magnesium-dependent phosphatidate cytidylyltransferase catalyzes the conversion of PA into CDP-diacylglycerol. Fifth, CDP-diacylglycerol--glycerol-3-phosphate 3-phosphatidyltransferase synthesizes phosphatidylglycerophosphate (PGP). Sixth, phosphatidylglycerophosphatase and protein-tyrosine phosphatase dephosphorylates PGP to form phosphatidylglycerol (PG). Last, cardiolipin synthase catalyzes the synthesis of cardiolipin by transferring a phosphatidyl group from a second CDP-diacylglycerol to PG. It requires a divalent metal cation cofactor.

Reactions among these elements
1. Dihydroxyacetone phosphate + NADH => Glycerol 3-phosphate + NAD; catalyst: Glycerol-3-phosphate dehydrogenase [NAD(+)], cytoplasmic (GPD1)
2. CDP-DG(14:0/16:1(9Z)) + Glycerol 3-phosphate => PGP(14:0/16:1(9Z)) + Cytidine monophosphate; catalyst: CDP-diacylglycerol--glycerol-3-phosphate 3-phosphatidyltransferase, mitochondrial
3. Tetradecanoyl-CoA  + Glycerol 3-phosphate => Coenzyme A + LysoPA(14:0/0:0); catalyst: Glycerol-3-phosphate acyltransferase (GPAM), glycerol-3-phosphate acyltransferase
4. LysoPA(14:0/0:0) + Palmitoleyl-CoA => Coenzyme A + PA(14:0/16:1(9Z)); catalyst: 1-Acyl-sn-glycerol-3-phosphate acyltransferase epsilon

Proteins
Glycerol-3-phosphate dehydrogenase [NAD(+)], cytoplasmic (GPD1, P21695); 1-Acyl-sn-glycerol-3-phosphate acyltransferase epsilon (AGPAT5, Q9NUQ2); Phosphatidate cytidylyltransferase 2 (CDS2, O95674); CDP-diacylglycerol--glycerol-3-phosphate 3-phosphatidyltransferase, mitochondrial (PGS1, Q32NB8); Phosphatidylglycerophosphatase and protein-tyrosine phosphatase 1 (PTPMT1, Q8WUK0); Cardiolipin synthase (CRLS1, Q9UJA2)

Metabolites
CDP-DG(14:0/16:1(9Z)); CDP-DG(22:5(7Z,10Z,13Z,16Z,19Z)/18:1(9Z)); Cytidine monophosphate; Cytidine triphosphate; Dihydroxyacetone phosphate; Glycerol 3-phosphate; LysoPA(14:0/0:0); NAD; NADH; PA(14:0/16:1(9Z)); Palmitoleyl-CoA; PG(16:0/16:0); PGP(14:0/16:1(9Z)); Tetradecanoyl-CoA 

References
PMID 16678169, PMID 21173190, PMID 22409430, PMID 16460752, PMID 24549054, PMID 7772607, PMID 14702039, PMID 17974005